One subsystem of Lactobacillus salivarius strain KLF007 (Tjmoutinho/Lactobacillus), a genome-scale metabolic model of Ligilactobacillus salivarius: 7 reactions and 4 genes.
The model file names no subsystems; reactions are grouped by the subsystem or pathway that their identifiers have in BiGG, VMH, KEGG or MetaCyc, so a group may be only a fragment of its pathway.

1. N6-Acetyl-LL-2,6-diaminoheptanedioate amidohydrolase, EC 3.5.1.47
   H2O + N-acetyl-LL-2,6-diaminopimelate <=> Acetate + LL-2,6-Diaminopimelate  (cytosol)
   Genes: 1624__SBML_DOT[SBML_DOT__peg_._1782

2. LL-2,6-Diaminoheptanedioate 2-epimerase, EC 5.1.1.7
   LL-2,6-Diaminopimelate <=> meso-2,6-Diaminopimelate  (cytosol)
   Genes: 1624__SBML_DOT[SBML_DOT__peg_._1621

3. meso-2,6-diaminoheptanedioate carboxy-lyase (L-lysine-forming), EC 4.1.1.20
   H+ + meso-2,6-Diaminopimelate <=> CO2 + L-Lysine  (cytosol)
   Genes: 1624__SBML_DOT[SBML_DOT__peg_._453

4. UDP-N-acetylmuramoyl-L-alanyl-D-glutamate:(L)-meso-2,6-diaminoheptanedioate gamma-ligase (ADP-forming), EC 6.3.2.13
   ATP + meso-2,6-Diaminopimelate + UDP-N-acetylmuramoyl-L-alanyl-D-glutamate => ADP + Phosphate + H+ + UDP-N-acetylmuramoyl-L-alanyl-D-gamma-glutamyl-meso-2-6-diaminopimelate  (cytosol)

5. UDP-N-acetylmuramoyl-L-alanyl-D-glutamyl-meso-2,6-diaminoheptanedioate:D-alanyl-D-alanine ligase(ADP-forming), EC 6.3.2.10, 6.3.2.15
   ATP + Ala-Ala + UDP-N-acetylmuramoyl-L-alanyl-D-gamma-glutamyl-meso-2-6-diaminopimelate => ADP + Phosphate + H+ + UDP-N-acetylmuramoyl-L-alanyl-D-glutamyl-6-carboxy-L-lysyl-D-alanyl- D-alanine  (cytosol)

6. rxn03012, EC 3.5.99.-
   L-2-Amino-6-oxopimelate => H2O + H+ + tetrahydrodipicolinate  (cytosol)

7. Acetyl-CoA:L-2,3,4,5-tetrahydrodipicolinate N2-acetyltransferase, EC 2.3.1.89
   H2O + Acetyl-CoA + tetrahydrodipicolinate <=> CoA + L-2-Acetamido-6-oxopimelate  (cytosol)
   Genes: 1624__SBML_DOT[SBML_DOT__peg_._1781

Subsystem: Lysine biosynthesis